One subsystem of Path2Models BMID000000142529, a genome-scale metabolic model of Clostridium acetobutylicum (strain EA 2018): 2 reactions and 5 genes.
The model assigns no subsystems; reactions are grouped by the KEGG pathway of their KEGG reaction, so a group may be only a fragment of its pathway. Arrows are two-way because the pipeline did not curate directions.

1. L-tyrosine:2-oxoglutarate aminotransferase, EC 2.6.1.1, 2.6.1.5, 2.6.1.57, 2.6.1.9
   2-oxoglutarate + L-tyrosine zwitterion <-> 3-(4-hydroxyphenyl)pyruvate + L-glutamate  (intracellular)
   Genes: CEA_G1012 or CEA_G1832 or CEA_G2840 or CEA_G3037

2. Prephenate:NAD+ oxidoreductase(decarboxylating), EC 1.3.1.12, 1.3.1.43, 1.3.1.52
   prephenate + NAD(+) <-> NADH(2-) + CO(2) + 3-(4-hydroxyphenyl)pyruvate  (intracellular)
   Genes: CEA_G0905

Genes: CEA_G1012, CEA_G1832, CEA_G2840, CEA_G3037, CEA_G0905

Subsystem: Novobiocin biosynthesis